One subsystem of AGORA2 Escherichia coli 8 0416, a genome-scale metabolic model of Escherichia coli 8 0416, version 2.01: 39 reactions and 37 genes.

1. R07384
   CMP + 2 H+ + Plasmenylethanolamine ⇌ 1-Alkenyl-2-acylglycerol + CDP-ethanolamine(1-)  (cytosol)
   Genes: BF06_RS24810 or WP_000964134.1

2. Ethanolamine ammonia-lyase, EC 4.3.1.7
   Ethanolamine → Acetaldehyde + Ammonium  (cytosol)
   Genes: (BF06_RS10970 or WP_000769961.1) or (BF06_RS10975 or WP_000372370.1) or (BF06_RS18920 or WP_000423729.1)

3. Ethanolamine phosphorylase, EC 4.99.1.-
   Ethanolamine + phosphate → (2-Aminoethyl)phosphonate + Hydrogen peroxide  (cytosol)
   Genes: BF06_RS07080

4. glucosamine-1-phosphate N-acetyltransferase, EC 2.3.1.157
   Acetyl-CoA + D-Glucosamine 1-phosphate → N-Acetyl-D-glucosamine 1-phosphate + CoA + H+  (cytosol)
   Genes: 1005463.3.4488_5_4.peg

5. glutamine synthetase (uaaAgld), EC 6.3.1.2
   ATP + Ammonium + Undecaprenyl-diphospho-N-acetylmuramoyl-(N-acetylglucosamine)-L-alanyl-D-glutamyl-L-lysyl-D-alanyl-D-alanine → ADP + H+ + phosphate + Undecaprenyl-diphospho-N-acetylmuramoyl-(N-acetylglucosamine)-L-alanyl-D-glutaminyl-L-lysyl-D-alanyl-D-alanine  (cytosol)
   Genes: BF06_RS04220

6. 3-hydroxybutyryl-CoA dehydrogenase, EC 1.1.1.157
   3-hydroxyadipyl-CoA + NAD+ → 2 H+ + NADH + 3-Oxoadipyl-CoA  (cytosol)

7. Hexadecanoyl(palmitoyl)-glycerol-3-phosphate O-acyltransferase
   Glycerol 3-phosphate + fa6coa,Iso-C16:0 CoA Isohexadecanoyl-CoA ⇌ 1-hexadecanoyl-sn-glycerol 3-phosphate + CoA  (cytosol)
   Genes: (WP_001272796.1 or BF06_RS03375) or (BF06_RS19325 and BF06_RS08060)

8. phosphoglucosamine mutase, EC 5.4.2.10
   D-Glucosamine 1-phosphate ⇌ D-Glucosamine 6-phosphate  (cytosol)
   Genes: 1005463.3.3921_3.peg

9. Stearoyl-glycerol-3-phosphate O-acyltransferase
   Glycerol 3-phosphate + Stearoyl-CoA (n-C18:0CoA) → 1-octadecanoyl-sn-glycerol 3-phosphate + CoA  (cytosol)
   Genes: (WP_001272796.1 or BF06_RS03375) or (BF06_RS08060 and BF06_RS19325)

10. Tetradecanoyl-CoA(myristoyl)-glycerol-3-phosphate O-acyltransferase
   Glycerol 3-phosphate + Tetradecanoyl-CoA (n-C14:0CoA) ⇌ 1-tetradecanoyl-sn-glycerol 3-phosphate + CoA  (cytosol)
   Genes: (BF06_RS03375 or WP_001272796.1) or (BF06_RS08060 and BF06_RS19325)

11. dTDP-4-amino-4,6-dideoxy-D-glucose transaminase, EC 2.6.1.59
   dTDP-4-dehydro-6-deoxy-alpha-D-glucose(2-) + L-glutamate → 2-Oxoglutarate + dTDP-4-amino-4,6-dideoxy-D-galactose  (cytosol)
   Genes: BF06_RS04670

12. dTDP-4-amino-4,6-dideoxy-D-glucose acetyltransferase, EC 2.3.1.210
   Acetyl-CoA + dTDP-4-amino-4,6-dideoxy-D-galactose → CoA + dTDP-4-acetamido-4,6-dideoxy-D-galactose + H+  (cytosol)
   Genes: BF06_RS04675

13. DTDP-4-Dehydrorhamnose 3, 5-Epimerase, EC 5.1.3.13
   dTDP-4-dehydro-6-deoxy-alpha-D-glucose(2-) → dTDP-4-dehydro-6-deoxy-L-mannose(2-)  (cytosol)

14. myristoyl-lipoteichoic acid synthesis (n=24), linked, N-acetylglucosamine substituted, EC 2.7.8.-
   Myristoyllipoteichoic acid (n=24), linked, unsubstituted + 24 UDP-N-acetyl-alpha-D-glucosamine(2-) ⇌ 24 H+ + Myristoyllipoteichoic acid (n=24), linked, N-acetyl-D-glucosamine + 24 UDP  (cytosol)
   Genes: BF06_RS04705

15. palmitoyl-lipoteichoic acid synthesis (n=24), linked, N-acetylglucosamine substituted, EC 2.7.8.-
   Palmitoyllipoteichoic acid (n=24), linked, unsubstituted + 24 UDP-N-acetyl-alpha-D-glucosamine(2-) ⇌ 24 H+ + Palmitoyllipoteichoic acid (n=24), linked, N-acetyl-D-glucosamine + 24 UDP  (cytosol)
   Genes: BF06_RS04705

16. stearoyl-lipoteichoic acid synthesis (n=24), linked, N-acetylglucosamine substituted, EC 2.7.8.-
   Stearoyllipoteichoic acid (n=24), linked, unsubstituted + 24 UDP-N-acetyl-alpha-D-glucosamine(2-) ⇌ 24 H+ + Stearoyllipoteichoic acid (n=24), linked, N-acetyl-D-glucosamine + 24 UDP  (cytosol)
   Genes: BF06_RS04705

17. anteisopentadecanoyl-lipoteichoic acid synthesis (n=24), linked, N-acetylglucosamine substituted, EC 2.7.8.-
   Anteisopentadecanoyllipoteichoic acid (n=24), linked, unsubstituted + 24 UDP-N-acetyl-alpha-D-glucosamine(2-) ⇌ Anteisopentadecanoyllipoteichoic acid (n=24), linked, N-acetyl-D-glucosamine + 24 H+ + 24 UDP  (cytosol)
   Genes: BF06_RS04705

18. anteisoheptadecanoyl-lipoteichoic acid synthesis (n=24), linked, N-acetylglucosamine substituted, EC 2.7.8.-
   Anteisoheptadecanoyllipoteichoic acid (n=24), linked, unsubstituted + 24 UDP-N-acetyl-alpha-D-glucosamine(2-) ⇌ Anteisoheptadecanoyllipoteichoic acid (n=24), linked, N-acetyl-D-glucosamine + 24 H+ + 24 UDP  (cytosol)
   Genes: BF06_RS04705

19. isotetradecanoyl-lipoteichoic acid synthesis (n=24), linked, N-acetylglucosamine substituted, EC 2.7.8.-
   Isotetradecanoyllipoteichoic acid (n=24), linked, unsubstituted + 24 UDP-N-acetyl-alpha-D-glucosamine(2-) ⇌ 24 H+ + Isotetradecanoyllipoteichoic acid (n=24), linked, N-acetyl-D-glucosamine + 24 UDP  (cytosol)
   Genes: BF06_RS04705

20. isopentadecanoyl-lipoteichoic acid synthesis (n=24), linked, N-acetylglucosamine substituted, EC 2.7.8.-
   Isopentadecanoyllipoteichoic acid (n=24), linked, unsubstituted + 24 UDP-N-acetyl-alpha-D-glucosamine(2-) ⇌ 24 H+ + Isopentadecanoyllipoteichoic acid (n=24), linked, N-acetyl-D-glucosamine + 24 UDP  (cytosol)
   Genes: BF06_RS04705

21. isohexadecanoyl-lipoteichoic acid synthesis (n=24), linked, N-acetylglucosamine substituted, EC 2.7.8.-
   Isohexadecanoyllipoteichoic acid (n=24), linked, unsubstituted + 24 UDP-N-acetyl-alpha-D-glucosamine(2-) ⇌ 24 H+ + Isohexadecanoyllipoteichoic acid (n=24), linked, N-acetyl-D-glucosamine + 24 UDP  (cytosol)
   Genes: BF06_RS04705

22. isoheptadecanoyl-lipoteichoic acid synthesis (n=24), linked, N-acetylglucosamine substituted, EC 2.7.8.-
   Isoheptadecanoyllipoteichoic acid (n=24), linked, unsubstituted + 24 UDP-N-acetyl-alpha-D-glucosamine(2-) ⇌ 24 H+ + Isoheptadecanoyllipoteichoic acid (n=24), linked, N-acetyl-D-glucosamine + 24 UDP  (cytosol)
   Genes: BF06_RS04705

23. UDP-N-acetylenolpyruvoylglucosamine reductase, EC 1.1.1.158
   H+ + NADPH + UDP-N-acetyl-3-O-(1-carboxyvinyl)-D-glucosamine → NADP+ + UDP-N-acetylmuramate  (cytosol)
   Genes: WP_001016661.1 or BF06_RS00685

24. UDP-N-acetylmuramoyl-L-alanine synthetase, EC 6.3.2.8
   L-alanine + ATP + UDP-N-acetylmuramate → ADP + H+ + phosphate + UDP-N-acetylmuramoyl-L-alanine  (cytosol)
   Genes: BF06_RS24790 or (WP_000044849.1 or WP_000919231.1)

25. UDP-N-acetylmuramoyl-L-alanyl-D-glutamate synthetase, EC 6.3.2.9
   ATP + D-Glutamate + UDP-N-acetylmuramoyl-L-alanine → ADP + H+ + phosphate + UDP-N-acetylmuramoyl-L-alanyl-D-glutamate  (cytosol)
   Genes: BF06_RS24805

26. UDP-N-acetylmuramoyl-L-alanyl-D-glutamate:L-lysine ligase
   ATP + L-lysine + UDP-N-acetylmuramoyl-L-alanyl-D-glutamate ⇌ ADP + H+ + phosphate + UDP-N-acetylmuramoyl-L-alanyl-alpha-D-glutamyl-L-lysine  (cytosol)
   Genes: WP_000192748.1 or BF06_RS08765

27. UDP-N-acetylmuramoyl-L-alanyl-D-glutamyl-meso-2,6-diaminopimelate synthetase, EC 6.3.2.13
   meso-2,6-Diaminoheptanedioate + ATP + UDP-N-acetylmuramoyl-L-alanyl-D-glutamate → ADP + H+ + phosphate + UDP-N-acetylmuramoyl-L-alanyl-D-gamma-glutamyl-meso-2,6-diaminopimelate  (cytosol)
   Genes: BF06_RS24820

28. UDP-N-acetylmuramoyl-L-alanyl-D-glutamyl-meso-2,6-diaminopimeloyl-D-alanyl-D-alanine synthetase, EC 6.3.2.15
   D-Alanyl-D-alanine + ATP + UDP-N-acetylmuramoyl-L-alanyl-D-gamma-glutamyl-meso-2,6-diaminopimelate → ADP + H+ + phosphate + UDP-N-acetylmuramoyl-L-alanyl-D-glutamyl-meso-2,6-diaminopimeloyl-D-alanyl-D-alanine  (cytosol)

29. phospho-N-acetylmuramoyl-pentapeptide-transferase (meso-2,6-diaminopimelate), EC 2.7.8.13
   Undecaprenyl phosphate + UDP-N-acetylmuramoyl-L-alanyl-D-glutamyl-meso-2,6-diaminopimeloyl-D-alanyl-D-alanine → Undecaprenyl-diphospho-N-acetylmuramoyl-L-alanyl-D-glutamyl-meso-2,6-diaminopimeloyl-D-alanyl-D-alanine + UMP  (cytosol)
   Genes: BF06_RS24810 or WP_000964134.1

30. UDP-N-acetylglucosamine-N-acetylmuramyl-(pentapeptide)pyrophosphoryl-undecaprenol N-acetylglucosamine transferase, EC 2.4.1.227
   UDP-N-acetyl-alpha-D-glucosamine(2-) + Undecaprenyl-diphospho-N-acetylmuramoyl-L-alanyl-D-glutamyl-meso-2,6-diaminopimeloyl-D-alanyl-D-alanine → H+ + Undecaprenyl-diphospho-N-acetylmuramoyl-(N-acetylglucosamine)-L-ala-D-glu-meso-2,6-diaminopimeloyl-D-ala-D-ala + UDP  (cytosol)
   Genes: BF06_RS24795 or WP_001275836.1

31. glutamine synthetase (uaagmda), EC 6.3.1.2
   ATP + Ammonium + Undecaprenyl-diphospho-N-acetylmuramoyl-(N-acetylglucosamine)-L-ala-D-glu-meso-2,6-diaminopimeloyl-D-ala-D-ala → ADP + H+ + phosphate + Undecaprenyl-diphospho-N-acetylmuramoyl-(N-acetylglucosamine)-L-alanyl-D-glutaminyl-meso-2,6-diaminopimeloyl-D-alanyl-D-alanine  (cytosol)
   Genes: BF06_RS04220

32. Peptidoglycan subunit synthesis
   Peptidoglycan polymer (n-1 subunits) + H+ + Undecaprenyl-diphospho-N-acetylmuramoyl-(N-acetylglucosamine)-L-ala-D-glu-meso-2,6-diaminopimeloyl-D-ala-D-ala → Peptidoglycan polymer (n subunits) + CO2 + Undecaprenyl diphosphate  (cytosol)
   Genes: BF06_RS06980 or BF06_RS24520

33. undecaprenyl-diphosphatase, EC 3.6.1.27
   H2O + Undecaprenyl diphosphate → H+ + phosphate + Undecaprenyl phosphate  (cytosol)
   Genes: BF06_RS08070 or WP_001301859.1 or WP_001281927.1

34. UDP-N-acetylglucosamine:undecaprenylphosphate N-acetylglucosamine -1-phosphate transferase, EC 2.7.8.33
   UDP-N-acetyl-alpha-D-glucosamine(2-) + Undecaprenyl phosphate → UMP + Undecaprenyl diphospho N-acetyl-glucosamine  (cytosol)
   Genes: BF06_RS04705

35. phospho-N-acetylmuramoyl-pentapeptide-transferase (gamma-glutamate), EC 2.7.8.13
   UDP-N-acetylmuramoyl-L-alanyl-gamma-D-glutamyl-L-lysyl-D-alanyl-D-alanine + Undecaprenyl phosphate → Undecaprenyl-diphospho-N-acetylmuramoyl-L-alanyl-gamma-D-glutamyl-L-lysyl-D-alanyl-D-alanine + UMP  (cytosol)
   Genes: BF06_RS24810 or WP_000964134.1

36. UDP-N-acetylglucosamine-N-acetylmuramyl-(pentapeptide)pyrophosphoryl-undecaprenol N-acetylglucosamine transferase, EC 2.4.1.227
   Undecaprenyl-diphospho-N-acetylmuramoyl-L-alanyl-gamma-D-glutamyl-L-lysyl-D-alanyl-D-alanine + UDP-N-acetyl-alpha-D-glucosamine(2-) → H+ + Undecaprenyl-diphospho-N-acetylmuramoyl-(N-acetylglucosamine)-L-alanyl-gamma-D-glutamyl-L-lysyl-D-alanyl-D-alanine + UDP  (cytosol)
   Genes: WP_001275836.1 or BF06_RS24795

37. glutamine synthetase (uaaGgla), EC 6.3.1.2
   ATP + Ammonium + Undecaprenyl-diphospho-N-acetylmuramoyl-(N-acetylglucosamine)-L-alanyl-gamma-D-glutamyl-L-lysyl-D-alanyl-D-alanine → ADP + H+ + phosphate + Undecaprenyl-diphospho-N-acetylmuramoyl-(N-acetylglucosamine)-L-alanyl-D-isoglutaminyl-L-lysyl-D-alanyl-D-alanine  (cytosol)
   Genes: BF06_RS04220

38. Undecaprenyl diphosphate synthase, EC 2.5.1.31
   Farnesyl diphosphate + 8 Isopentenyl diphosphate → 8 Diphosphate + Undecaprenyl diphosphate  (cytosol)
   Genes: BF06_RS24405

39. URFGTT, EC 2.1.1.-
   2-Octaprenyl-6-methoxy-1,4-benzoquinone + S-Adenosyl-L-methionine → 2-Octaprenyl-3-methyl-6-methoxy-1,4-benzoquinone + S-Adenosyl-L-homocysteine + H+  (cytosol)
   Genes: 1005463.3.4723_13.peg

Subsystem: Cell wall biosynthesis